A KEGG organism pathway
Organism: Comamonas endophytica (Prokaryotes > Bacteria > Betaproteobacteria > Comamonas) (part 4 of 7)
The steps and any description are KEGG's general ones. This genome's genes are matched to them by orthology.

## Reaction sequence 57 (genes listed for only part of it)
8. 3-Hydroxypimeloyl-[acp] methyl ester <=> Enoylpimeloyl-[acp] methyl ester. 3-Hydroxypimeloyl-[acp] methyl ester <=> Enoylpimeloyl-[acp] methyl ester + H2O (R10121, EC 4.2.1.59). Catalysed by 3-hydroxyacyl-[acyl-carrier-protein] dehydratase: fabZ.
9. Enoylpimeloyl-[acp] methyl ester <=> Pimeloyl-[acyl-carrier protein] methyl ester. Enoylpimeloyl-[acp] methyl ester + NADPH + H+ <=> Pimeloyl-[acyl-carrier protein] methyl ester + NADP+ (R10122, EC 1.3.1.10). Catalysed by enoyl-[acyl-carrier protein] reductase I: fabI.
10. Pimeloyl-[acyl-carrier protein] methyl ester <=> Pimeloyl-[acyl-carrier protein]. Reaction R09725. No gene is listed for this step.

## Reaction sequence 58 (genes listed for only part of it)
1. beta-D-Glucose 6-phosphate <=> D-Glucono-1,5-lactone 6-phosphate. Reaction R02736 or R10907. No gene is listed for this step.
2. D-Glucono-1,5-lactone 6-phosphate <=> 6-Phospho-D-gluconate. D-Glucono-1,5-lactone 6-phosphate + H2O <=> 6-Phospho-D-gluconate (R02035, EC 3.1.1.31). Catalysed by 6-phosphogluconolactonase: M9799_18485.
3. 6-Phospho-D-gluconate <=> D-Ribulose 5-phosphate. Reaction R01528 or R10221. No gene is listed for this step.
4. D-Ribulose 5-phosphate <=> D-Xylulose 5-phosphate. Reaction R01529 (rpe), as in step 4 of reaction sequence 25.
5. From the product of step 3: D-Ribulose 5-phosphate <=> D-Ribose 5-phosphate. Reaction R01056 (rpiA), as in step 5 of reaction sequence 25.
6. D-Ribose 5-phosphate + D-Xylulose 5-phosphate <=> Sedoheptulose 7-phosphate + D-Glyceraldehyde 3-phosphate. Reaction R01641 (tkt), as in step 3 of reaction sequence 25.
7. Sedoheptulose 7-phosphate + D-Glyceraldehyde 3-phosphate <=> D-Erythrose 4-phosphate + D-Fructose 6-phosphate. Reaction R08575 (tal), as in step 2 of reaction sequence 25.
8. D-Erythrose 4-phosphate + D-Xylulose 5-phosphate <=> D-Fructose 6-phosphate + D-Glyceraldehyde 3-phosphate. Reaction R01067 (tkt), as in step 1 of reaction sequence 25.
9. D-Fructose 6-phosphate <=> alpha-D-Glucose 6-phosphate. Reaction R13199 (pgi), as in step 2 of reaction sequence 55.
10. alpha-D-Glucose 6-phosphate <=> beta-D-Glucose 6-phosphate (R02739, EC 5.1.3.15, 5.3.1.9). Catalysed by glucose-6-phosphate 1-epimerase: M9799_05480; glucose-6-phosphate isomerase: pgi.

## Reaction sequence 59 (genes listed for only part of it)
1. L-Aspartate <=> 4-Phospho-L-aspartate. Reaction R00480 (M9799_13725), as in step 1 of reaction sequence 7.
2. 4-Phospho-L-aspartate <=> L-Aspartate 4-semialdehyde. Reaction R02291 (asd), as in step 2 of reaction sequence 7.
3. L-Aspartate 4-semialdehyde <=> L-Homoserine. Reaction R01773 (M9799_04105), as in step 3 of reaction sequence 18. Alternatively: Reaction R01775 (M9799_04105), as in step 3 of reaction sequence 18.
4. L-Homoserine <=> O-Succinyl-L-homoserine. Succinyl-CoA + L-Homoserine <=> CoA + O-Succinyl-L-homoserine (R01777, EC 2.3.1.46). Catalysed by homoserine O-acetyltransferase/O-succinyltransferase: M9799_08610.
5. O-Succinyl-L-homoserine <=> L-Cystathionine. Reaction R03260. No gene is listed for this step.
6. From the product of step 3: L-Homoserine <=> O-Phospho-L-homoserine. Reaction R01771 (M9799_04515), as in step 4 of reaction sequence 18.
7. O-Phospho-L-homoserine <=> L-Cystathionine. Reaction R13363. No gene is listed for this step.
8. L-Cystathionine <=> L-Homocysteine. L-Cystathionine + H2O <=> L-Homocysteine + Ammonia + Pyruvate (R01286, EC 4.4.1.13). Catalysed by cysteine-S-conjugate beta-lyase: M9799_00255, metC (M9799_07020), M9799_16670, M9799_19385.
9. L-Homocysteine <=> L-Methionine. 5-Methyltetrahydrofolate + L-Homocysteine <=> Tetrahydrofolate + L-Methionine (R00946, EC 2.1.1.13). Catalysed by 5-methyltetrahydrofolate--homocysteine methyltransferase: metH (M9799_07920), M9799_07980.

## Reaction sequence 60 (genes listed for only part of it)
1. D-Glyceraldehyde 3-phosphate + Pyruvate <=> 1-Deoxy-D-xylulose 5-phosphate. Pyruvate + D-Glyceraldehyde 3-phosphate <=> 1-Deoxy-D-xylulose 5-phosphate + CO2 (R05636, EC 2.2.1.7). Catalysed by 1-deoxy-D-xylulose-5-phosphate synthase: dxs (M9799_13005).
2. 1-Deoxy-D-xylulose 5-phosphate <=> 2-C-Methyl-D-erythritol 4-phosphate. 2-C-Methyl-D-erythritol 4-phosphate + NADP+ <=> 1-Deoxy-D-xylulose 5-phosphate + NADPH + H+ (R05688, EC 1.1.1.267). Catalysed by 1-deoxy-D-xylulose-5-phosphate reductoisomerase: ispC (M9799_02825).
3. 2-C-Methyl-D-erythritol 4-phosphate <=> 4-(Cytidine 5'-diphospho)-2-C-methyl-D-erythritol. 2-C-Methyl-D-erythritol 4-phosphate + CTP <=> 4-(Cytidine 5'-diphospho)-2-C-methyl-D-erythritol + Diphosphate (R05633, EC 2.7.7.60). Catalysed by 2-C-methyl-D-erythritol 4-phosphate cytidylyltransferase: ispD (M9799_01830).
4. 4-(Cytidine 5'-diphospho)-2-C-methyl-D-erythritol <=> 2-Phospho-4-(cytidine 5'-diphospho)-2-C-methyl-D-erythritol. 4-(Cytidine 5'-diphospho)-2-C-methyl-D-erythritol + ATP <=> 2-Phospho-4-(cytidine 5'-diphospho)-2-C-methyl-D-erythritol + ADP (R05634, EC 2.7.1.148). Catalysed by 4-diphosphocytidyl-2-C-methyl-D-erythritol kinase: ispE (M9799_05000).
5. 2-Phospho-4-(cytidine 5'-diphospho)-2-C-methyl-D-erythritol <=> 2-C-Methyl-D-erythritol 2,4-cyclodiphosphate. 2-Phospho-4-(cytidine 5'-diphospho)-2-C-methyl-D-erythritol <=> 2-C-Methyl-D-erythritol 2,4-cyclodiphosphate + CMP (R05637, EC 4.6.1.12). Catalysed by 2-C-methyl-D-erythritol 2,4-cyclodiphosphate synthase: ispF (M9799_01825).
6. 2-C-Methyl-D-erythritol 2,4-cyclodiphosphate <=> 1-Hydroxy-2-methyl-2-butenyl 4-diphosphate. 2-C-Methyl-D-erythritol 2,4-cyclodiphosphate + 2 Reduced ferredoxin <=> 1-Hydroxy-2-methyl-2-butenyl 4-diphosphate + H2O + 2 Oxidized ferredoxin (R08689, EC 1.17.7.1). Catalysed by (E)-4-hydroxy-3-methylbut-2-enyl-diphosphate synthase: ispG (M9799_03365). Alternatively: 1-Hydroxy-2-methyl-2-butenyl 4-diphosphate + H2O + Oxidized flavodoxin <=> 2-C-Methyl-D-erythritol 2,4-cyclodiphosphate + Reduced flavodoxin (R10859, EC 1.17.7.3). Catalysed by (E)-4-hydroxy-3-methylbut-2-enyl-diphosphate synthase: ispG.
7. 1-Hydroxy-2-methyl-2-butenyl 4-diphosphate <=> Isopentenyl diphosphate. 1-Hydroxy-2-methyl-2-butenyl 4-diphosphate + 2 Reduced ferredoxin + 2 H+ <=> Isopentenyl diphosphate + 2 Oxidized ferredoxin + H2O (R05884, EC 1.17.7.4). Catalysed by 4-hydroxy-3-methylbut-2-en-1-yl diphosphate reductase: ispH (M9799_11725).
8. Isopentenyl diphosphate <=> Dimethylallyl diphosphate. Reaction R01123. No gene is listed for this step.

## Reaction sequence 61 (genes listed for only part of it)
1. GTP <=> Formamidopyrimidine nucleoside triphosphate. Reaction R00428 (M9799_05065), as in step 1 of reaction sequence 4.
2. Formamidopyrimidine nucleoside triphosphate <=> 2,5-Diaminopyrimidine nucleoside triphosphate. Reaction R05046 (M9799_05065), as in step 2 of reaction sequence 4.
3. 2,5-Diaminopyrimidine nucleoside triphosphate <=> 2,5-Diamino-6-(5'-triphosphoryl-3',4'-trihydroxy-2'-oxopentyl)-amino-4-oxopyrimidine. Reaction R05048 (M9799_05065), as in step 3 of reaction sequence 4.
4. 2,5-Diamino-6-(5'-triphosphoryl-3',4'-trihydroxy-2'-oxopentyl)-amino-4-oxopyrimidine <=> 7,8-Dihydroneopterin 3'-triphosphate. Reaction R04639 (M9799_05065), as in step 4 of reaction sequence 4.
5. 7,8-Dihydroneopterin 3'-triphosphate <=> 6-Carboxy-5,6,7,8-tetrahydropterin. Reaction R09959. No gene is listed for this step.
6. 6-Carboxy-5,6,7,8-tetrahydropterin <=> 7-Carboxy-7-carbaguanine. 6-Carboxy-5,6,7,8-tetrahydropterin <=> 7-Carboxy-7-carbaguanine + Ammonia (R10002, EC 4.3.99.3). Catalysed by 7-carboxy-7-deazaguanine synthase: queE (M9799_15215).
7. 7-Carboxy-7-carbaguanine <=> 7-Cyano-7-carbaguanine. 2 ATP + Ammonia + 7-Carboxy-7-carbaguanine <=> 2 AMP + 2 Diphosphate + 7-Cyano-7-carbaguanine (R09978, EC 6.3.4.20). Catalysed by 7-cyano-7-deazaguanine synthase: queC (M9799_10185).
8. 7-Cyano-7-carbaguanine <=> 7-Aminomethyl-7-carbaguanine. 7-Aminomethyl-7-carbaguanine + 2 NADP+ <=> 7-Cyano-7-carbaguanine + 2 NADPH + 2 H+ (R07605, EC 1.7.1.13). Catalysed by 7-cyano-7-deazaguanine reductase: queF (M9799_04420).

## Reaction sequence 62 (genes listed for only part of it)
1. Glycine <=> L-Serine. 5,10-Methylenetetrahydrofolate + Glycine + H2O <=> Tetrahydrofolate + L-Serine (R00945, EC 2.1.2.1). Catalysed by glycine hydroxymethyltransferase: M9799_02905.
2. L-Serine <=> Hydroxypyruvate. Reaction R00588. No gene is listed for this step.
3. Hydroxypyruvate <=> D-Glycerate. D-Glycerate + NAD+ <=> Hydroxypyruvate + NADH + H+ (R01388, EC 1.1.1.29). Catalysed by glycerate dehydrogenase: M9799_19640.
4. D-Glycerate <=> 2-Phospho-D-glycerate. D-Glycerate + ATP <=> 2-Phospho-D-glycerate + ADP (R08572, EC 2.7.1.165). Catalysed by glycerate 2-kinase: M9799_12475.
5. 2-Phospho-D-glycerate <=> Phosphoenolpyruvate. Reaction R00658 (eno), as in step 2 of reaction sequence 12.
6. Phosphoenolpyruvate <=> Oxaloacetate. Reaction R00345 (ppc), as in step 3 of reaction sequence 56.
7. Oxaloacetate <=> (S)-Malate. Reaction R00342 (M9799_13355), as in step 10 of reaction sequence 3.
8. (S)-Malate <=> L-Malyl-CoA. Reaction R01256. No gene is listed for this step.
9. L-Malyl-CoA <=> Glyoxylate. Reaction R00473. No gene is listed for this step.
10. Glyoxylate <=> Glycine. Reaction R00588. No gene is listed for this step.

## Reaction sequence 63
1. L-Glutamine <=> Carbamoyl phosphate. 2 ATP + L-Glutamine + HCO3- + H2O <=> 2 ADP + Orthophosphate + L-Glutamate + Carbamoyl phosphate (R00575, EC 6.3.5.5). Catalysed by carbamoyl-phosphate synthase large subunit: carB (M9799_02770); carbamoyl-phosphate synthase small subunit: carA (M9799_02775).
2. Carbamoyl phosphate <=> N-Carbamoyl-L-aspartate. Carbamoyl phosphate + L-Aspartate <=> Orthophosphate + N-Carbamoyl-L-aspartate (R01397, EC 2.1.3.2). Catalysed by aspartate carbamoyltransferase catalytic subunit: M9799_11260.
3. N-Carbamoyl-L-aspartate <=> (S)-Dihydroorotate. (S)-Dihydroorotate + H2O <=> N-Carbamoyl-L-aspartate (R01993, EC 3.5.2.3). Catalysed by dihydroorotase: M9799_09980, pyrC (M9799_10525), M9799_11265.
4. (S)-Dihydroorotate <=> Orotate. (S)-Dihydroorotate + Quinone <=> Orotate + Hydroquinone (R01868, EC 1.3.5.2). Catalysed by dihydroorotate dehydrogenase: M9799_16175.
5. Orotate + 5-Phospho-alpha-D-ribose 1-diphosphate <=> Orotidine 5'-phosphate. Orotidine 5'-phosphate + Diphosphate <=> Orotate + 5-Phospho-alpha-D-ribose 1-diphosphate (R01870, EC 2.4.2.10). Catalysed by orotate phosphoribosyltransferase: M9799_04770, pyrE (M9799_07515).
6. Orotidine 5'-phosphate <=> UMP. Orotidine 5'-phosphate <=> UMP + CO2 (R00965, EC 4.1.1.23). Catalysed by orotidine-5'-phosphate decarboxylase: pyrF (M9799_08740).

## Reaction sequence 64 (genes listed for only part of it)
1. L-Leucine <=> 4-Methyl-2-oxopentanoate. L-Leucine + 2-Oxoglutarate <=> 4-Methyl-2-oxopentanoate + L-Glutamate (R01090, EC 2.6.1.42). Catalysed by branched-chain amino acid aminotransferase: M9799_07665.
2. 4-Methyl-2-oxopentanoate + Enzyme N6-(lipoyl)lysine => [Dihydrolipoyllysine-residue (2-methylpropanoyl)transferase] S-(3-methylbutanoyl)dihydrolipoyllysine. Reaction R07601 then R07602. No gene is listed for this step.
3. [Dihydrolipoyllysine-residue (2-methylpropanoyl)transferase] S-(3-methylbutanoyl)dihydrolipoyllysine <=> 3-Methylbutanoyl-CoA + Enzyme N6-(dihydrolipoyl)lysine. Reaction R04097. No gene is listed for this step.
4. Enzyme N6-(dihydrolipoyl)lysine <=> Enzyme N6-(lipoyl)lysine. Reaction R07618 (lpdA, M9799_15970), as in step 6 of reaction sequence 3.
5. From the product of step 3: 3-Methylbutanoyl-CoA <=> 3-Methylcrotonyl-CoA. 3-Methylbutanoyl-CoA + FAD <=> 3-Methylcrotonyl-CoA + FADH2 (R04095, EC 1.3.8.4, 1.3.8.7). Catalysed by acyl-CoA dehydrogenase: M9799_16130, M9799_18230, M9799_18325, M9799_18780; isovaleryl-CoA dehydrogenase: M9799_06465.
6. 3-Methylcrotonyl-CoA <=> 3-Methylglutaconyl-CoA. ATP + 3-Methylcrotonyl-CoA + HCO3- <=> ADP + Orthophosphate + 3-Methylglutaconyl-CoA (R04138, EC 6.4.1.4). Catalysed by 3-methylcrotonyl-CoA carboxylase alpha subunit: M9799_06400; 3-methylcrotonyl-CoA carboxylase beta subunit: M9799_06410.
7. 3-Methylglutaconyl-CoA <=> (S)-3-Hydroxy-3-methylglutaryl-CoA. (S)-3-Hydroxy-3-methylglutaryl-CoA <=> 3-Methylglutaconyl-CoA + H2O (R02085, EC 4.2.1.18). Catalysed by methylglutaconyl-CoA hydratase: M9799_06405, M9799_18235.
8. (S)-3-Hydroxy-3-methylglutaryl-CoA <=> Acetoacetate. (S)-3-Hydroxy-3-methylglutaryl-CoA <=> Acetyl-CoA + Acetoacetate (R01360, EC 4.1.3.4). Catalysed by hydroxymethylglutaryl-CoA lyase: M9799_03525, M9799_06390, M9799_08385, M9799_10010, M9799_14445.

## Reaction sequence 65
1. L-Aspartate <=> Iminoaspartate. L-Aspartate + NAD+ <=> Iminoaspartate + NADH + H+ (R07410, EC 1.4.1.21). Catalysed by aspartate dehydrogenase: M9799_13600. Alternatively: L-Aspartate + NADP+ <=> Iminoaspartate + NADPH + H+ (R07407, EC 1.4.1.21). Catalysed by aspartate dehydrogenase: M9799_13600.
2. Iminoaspartate <=> Quinolinate. Quinolinate + 2 H2O + Orthophosphate <=> Iminoaspartate + Glycerone phosphate (R04292, EC 2.5.1.72). Catalysed by quinolinate synthase: nadA (M9799_11630).
3. Quinolinate <=> Nicotinate D-ribonucleotide. Nicotinate D-ribonucleotide + Diphosphate + CO2 <=> Quinolinate + 5-Phospho-alpha-D-ribose 1-diphosphate (R03348, EC 2.4.2.19). Catalysed by nicotinate-nucleotide pyrophosphorylase (carboxylating): nadC (M9799_11625).
4. Nicotinate D-ribonucleotide <=> Deamino-NAD+. ATP + Nicotinate D-ribonucleotide <=> Diphosphate + Deamino-NAD+ (R03005, EC 2.7.7.1). Catalysed by bifunctional NMN adenylyltransferase/nudix hydrolase: M9799_05745.
5. Deamino-NAD+ <=> NAD+. ATP + Deamino-NAD+ + L-Glutamine + H2O <=> AMP + Diphosphate + NAD+ + L-Glutamate (R00257, EC 6.3.5.1). Catalysed by NAD+ synthase (glutamine-hydrolysing): M9799_02520, M9799_05740.

## Reaction sequence 66 (genes listed for only part of it)
1. L-Tryptophan <=> L-Formylkynurenine. L-Tryptophan + Oxygen <=> L-Formylkynurenine (R00678, EC 1.13.11.11). Catalysed by tryptophan 2,3-dioxygenase: kynA (M9799_12635).
2. L-Formylkynurenine <=> L-Kynurenine. L-Formylkynurenine + H2O <=> Formate + L-Kynurenine (R01959, EC 3.5.1.9). Catalysed by arylformamidase: kynB (M9799_12665).
3. L-Kynurenine <=> 3-Hydroxy-L-kynurenine. Reaction R01960. No gene is listed for this step.
4. 3-Hydroxy-L-kynurenine <=> 3-Hydroxyanthranilate. 3-Hydroxy-L-kynurenine + H2O <=> 3-Hydroxyanthranilate + L-Alanine (R02668, EC 3.7.1.3). Catalysed by kynureninase: kynU (M9799_12660).
5. 3-Hydroxyanthranilate <=> 2-Amino-3-carboxymuconate semialdehyde. Reaction R02665. No gene is listed for this step.
6. 2-Amino-3-carboxymuconate semialdehyde <=> Quinolinate. Quinolinate + H2O <=> 2-Amino-3-carboxymuconate semialdehyde (R04293). Non-enzymatic.
7. Quinolinate <=> Nicotinate D-ribonucleotide. Reaction R03348 (nadC), as in step 3 of reaction sequence 65.
8. Nicotinate D-ribonucleotide <=> Deamino-NAD+. Reaction R03005 (M9799_05745), as in step 4 of reaction sequence 65.
9. Deamino-NAD+ <=> NAD+. Reaction R00257 (M9799_02520, M9799_05740), as in step 5 of reaction sequence 65.

## Reaction sequence 67 (genes listed for only part of it)
1. Sulfur-carrier protein <=> Adenylyl-[sulfur-carrier protein]. Reaction R07459. No gene is listed for this step.
2. Adenylyl-[sulfur-carrier protein] <=> Thiocarboxy-[sulfur-carrier protein]. Reaction R07461. No gene is listed for this step.
3. New starting compound: Glycine <=> Iminoglycine. Glycine + Oxygen <=> Iminoglycine + Hydrogen peroxide (R07463, EC 1.4.3.19). Catalysed by glycine oxidase: M9799_15350.
4. 1-Deoxy-D-xylulose 5-phosphate + Iminoglycine + Thiocarboxy-[sulfur-carrier protein] <=> 2-[(2R,5Z)-2-Carboxy-4-methylthiazol-5(2H)-ylidene]ethyl phosphate. 1-Deoxy-D-xylulose 5-phosphate + Iminoglycine + Thiocarboxy-[sulfur-carrier protein] <=> 2-[(2R,5Z)-2-Carboxy-4-methylthiazol-5(2H)-ylidene]ethyl phosphate + Sulfur-carrier protein + 2 H2O (R10247, EC 2.8.1.10). Catalysed by thiazole synthase: M9799_15340.
5. 2-[(2R,5Z)-2-Carboxy-4-methylthiazol-5(2H)-ylidene]ethyl phosphate <=> 2-(2-Carboxy-4-methylthiazol-5-yl)ethyl phosphate. Reaction R09977. No gene is listed for this step.
6. New starting compound: Aminoimidazole ribotide <=> 4-Amino-2-methyl-5-(phosphooxymethyl)pyrimidine. Aminoimidazole ribotide + S-Adenosyl-L-methionine <=> 4-Amino-2-methyl-5-(phosphooxymethyl)pyrimidine + 5'-Deoxyadenosine + L-Methionine + Formate + CO (R03472, EC 4.1.99.17). Catalysed by phosphomethylpyrimidine synthase: thiC (M9799_13115).
7. 4-Amino-2-methyl-5-(phosphooxymethyl)pyrimidine <=> 4-Amino-5-hydroxymethyl-2-methylpyrimidine diphosphate. ATP + 4-Amino-2-methyl-5-(phosphooxymethyl)pyrimidine <=> ADP + 4-Amino-5-hydroxymethyl-2-methylpyrimidine diphosphate (R04509, EC 2.7.4.7). Catalysed by hydroxymethylpyrimidine/phosphomethylpyrimidine kinase: M9799_11225, thiD (M9799_15365).
8. 4-Amino-5-hydroxymethyl-2-methylpyrimidine diphosphate + 2-(2-Carboxy-4-methylthiazol-5-yl)ethyl phosphate <=> Thiamin monophosphate. 4-Amino-5-hydroxymethyl-2-methylpyrimidine diphosphate + 2-(2-Carboxy-4-methylthiazol-5-yl)ethyl phosphate <=> Thiamin monophosphate + Diphosphate + CO2 (R10712, EC 2.5.1.3). Catalysed by thiamine-phosphate pyrophosphorylase: M9799_15335.
9. Thiamin monophosphate <=> Thiamin diphosphate. ATP + Thiamin monophosphate <=> ADP + Thiamin diphosphate (R00617, EC 2.7.4.16). Catalysed by thiamine-monophosphate kinase: thiL (M9799_09445).

## Reaction sequence 68 (genes listed for only part of it)
1. Oxaloacetate + Propanoyl-CoA <=> 2-Methylcitrate. Reaction R00931. No gene is listed for this step.
2. 2-Methylcitrate <=> 2-Methyl-trans-aconitate. Reaction R11263. No gene is listed for this step.
3. 2-Methyl-trans-aconitate <=> (Z)-But-2-ene-1,2,3-tricarboxylate. Reaction R11264. No gene is listed for this step.
4. (Z)-But-2-ene-1,2,3-tricarboxylate <=> (2S,3R)-3-Hydroxybutane-1,2,3-tricarboxylate. (2S,3R)-3-Hydroxybutane-1,2,3-tricarboxylate <=> (Z)-But-2-ene-1,2,3-tricarboxylate + H2O (R04425, EC 4.2.1.99). Catalysed by aconitate hydratase 2 / 2-methylisocitrate dehydratase: acnB; aconitate hydratase A / 2-methylisocitrate dehydratase: M9799_13380.
5. (2S,3R)-3-Hydroxybutane-1,2,3-tricarboxylate <=> Succinate. (2S,3R)-3-Hydroxybutane-1,2,3-tricarboxylate <=> Pyruvate + Succinate (R00409, EC 4.1.3.30). Catalysed by isocitrate/methylisocitrate lyase: aceA.
6. Succinate <=> Fumarate. Reaction R02164 (sdhA, M9799_13330, sdhC, sdhD), as in step 8 of reaction sequence 3.
7. Fumarate <=> (S)-Malate. Reaction R01082 (M9799_00185, M9799_02140, fumC), as in step 9 of reaction sequence 3.
8. (S)-Malate <=> Oxaloacetate. Reaction R00342 (M9799_13355), as in step 10 of reaction sequence 3. Alternatively: Reaction R00361 (mqo), as in step 10 of reaction sequence 3.

## Reaction sequence 69 (genes listed for only part of it)
1. Chorismate <=> 4-Hydroxybenzoate. Reaction R01302. No gene is listed for this step.
2. 4-Hydroxybenzoate + all-trans-Polyprenyl diphosphate <=> 4-Hydroxy-3-polyprenylbenzoate. all-trans-Polyprenyl diphosphate + 4-Hydroxybenzoate <=> 4-Hydroxy-3-polyprenylbenzoate + Diphosphate (R05000, EC 2.5.1.39). Catalysed by 4-hydroxybenzoate polyprenyltransferase: ubiA (M9799_09555).
3. 4-Hydroxy-3-polyprenylbenzoate <=> 2-Polyprenylphenol. Reaction R04985. No gene is listed for this step.
4. 2-Polyprenylphenol <=> 2-Polyprenyl-6-hydroxyphenol. Reaction R08768. No gene is listed for this step.
5. 2-Polyprenyl-6-hydroxyphenol <=> 2-Polyprenyl-6-methoxyphenol. 2-Polyprenyl-6-hydroxyphenol + S-Adenosyl-L-methionine <=> 2-Polyprenyl-6-methoxyphenol + S-Adenosyl-L-homocysteine (R08769, EC 2.1.1.222). Catalysed by 2-polyprenyl-6-hydroxyphenyl methylase / 3-demethylubiquinone-9 3-methyltransferase: ubiG (M9799_14745).
6. 2-Polyprenyl-6-methoxyphenol <=> 2-Methoxy-6-all-trans-polyprenyl-1,4-benzoquinol. Reaction R12658. No gene is listed for this step.
7. 2-Methoxy-6-all-trans-polyprenyl-1,4-benzoquinol <=> 5-Methoxy-2-methyl-3-(all-trans-polyprenyl)benzene-1,4-diol. S-Adenosyl-L-methionine + 2-Methoxy-6-all-trans-polyprenyl-1,4-benzoquinol <=> S-Adenosyl-L-homocysteine + 5-Methoxy-2-methyl-3-(all-trans-polyprenyl)benzene-1,4-diol (R09737, EC 2.1.1.201). Catalysed by demethylmenaquinone methyltransferase / 2-methoxy-6-polyprenyl-1,4-benzoquinol methylase: ubiE (M9799_05115).
8. 5-Methoxy-2-methyl-3-(all-trans-polyprenyl)benzene-1,4-diol <=> 3-Demethylubiquinol. 5-Methoxy-2-methyl-3-(all-trans-polyprenyl)benzene-1,4-diol + Reduced acceptor + Oxygen <=> 3-Demethylubiquinol + Acceptor + H2O (R12067, EC 1.14.99.60). Catalysed by 3-demethoxyubiquinol 3-hydroxylase: coq7 (M9799_05835).
9. 3-Demethylubiquinol <=> Ubiquinol. S-Adenosyl-L-methionine + 3-Demethylubiquinol <=> S-Adenosyl-L-homocysteine + Ubiquinol (R12657, EC 2.1.1.64). Catalysed by 2-polyprenyl-6-hydroxyphenyl methylase / 3-demethylubiquinone-9 3-methyltransferase: ubiG.

## Reaction sequence 70 (genes listed for only part of it)
1. D-Erythrose 4-phosphate <=> 4-Phospho-D-erythronate. Reaction R01825. No gene is listed for this step.
2. 4-Phospho-D-erythronate <=> 2-Oxo-3-hydroxy-4-phosphobutanoate. Reaction R04210. No gene is listed for this step.
3. 2-Oxo-3-hydroxy-4-phosphobutanoate <=> O-Phospho-4-hydroxy-L-threonine. O-Phospho-4-hydroxy-L-threonine + 2-Oxoglutarate <=> 2-Oxo-3-hydroxy-4-phosphobutanoate + L-Glutamate (R05085, EC 2.6.1.52). Catalysed by phosphoserine aminotransferase: serC.
4. O-Phospho-4-hydroxy-L-threonine <=> 2-Amino-3-oxo-4-phosphonooxybutyrate. O-Phospho-4-hydroxy-L-threonine + NAD+ <=> 2-Amino-3-oxo-4-phosphonooxybutyrate + NADH + H+ (R05681, EC 1.1.1.262). Catalysed by 4-hydroxythreonine-4-phosphate dehydrogenase: pdxA (M9799_05415).
5. 2-Amino-3-oxo-4-phosphonooxybutyrate <=> 3-Amino-2-oxopropyl phosphate. 2-Amino-3-oxo-4-phosphonooxybutyrate <=> 3-Amino-2-oxopropyl phosphate + CO2 (R07406, EC 1.1.1.262). Catalysed by 4-hydroxythreonine-4-phosphate dehydrogenase: pdxA.
6. 3-Amino-2-oxopropyl phosphate <=> Pyridoxine phosphate. 3-Amino-2-oxopropyl phosphate + 1-Deoxy-D-xylulose 5-phosphate <=> Pyridoxine phosphate + Orthophosphate + 2 H2O (R05838, EC 2.6.99.2). Catalysed by pyridoxine 5-phosphate synthase: M9799_04285.
7. Pyridoxine phosphate <=> Pyridoxal phosphate. Pyridoxine phosphate + Oxygen <=> Hydrogen peroxide + Pyridoxal phosphate (R00278, EC 1.4.3.5). Catalysed by pyridoxamine 5'-phosphate oxidase: pdxH (M9799_16325).

## Reaction sequence 71 (genes listed for only part of it)
1. L-Glutamate <=> 4-Aminobutanoate. Reaction R00261. No gene is listed for this step.
2. 4-Aminobutanoate <=> Succinate semialdehyde. 4-Aminobutanoate + 2-Oxoglutarate <=> Succinate semialdehyde + L-Glutamate (R01648, EC 2.6.1.19). Catalysed by 4-aminobutyrate aminotransferase: gabT (M9799_01670), gabT (M9799_13420); 4-aminobutyrate aminotransferase / (S)-3-amino-2-methylpropionate transaminase / 5-aminovalerate transaminase: gabT (M9799_13445). Alternatively: 4-Aminobutanoate + Pyruvate <=> Succinate semialdehyde + L-Alanine (R10178, EC 2.6.1.96). Catalysed by 4-aminobutyrate---pyruvate transaminase: M9799_13400.
3. Succinate semialdehyde <=> Succinate. Succinate semialdehyde + NAD+ + H2O <=> Succinate + NADH + H+ (R00713, EC 1.2.1.16). Catalysed by succinate-semialdehyde dehydrogenase / glutarate-semialdehyde dehydrogenase: M9799_03240, M9799_13415. Alternatively: Succinate semialdehyde + NADP+ + H2O <=> Succinate + NADPH + H+ (R00714, EC 1.2.1.16, 1.2.1.79). Catalysed by succinate-semialdehyde dehydrogenase / glutarate-semialdehyde dehydrogenase: M9799_03240, M9799_13415.

## Reaction sequence 72 (genes listed for only part of it)
1. Uracil <=> 5,6-Dihydrouracil. Reaction R00978 or R00977. No gene is listed for this step.
2. 5,6-Dihydrouracil <=> 3-Ureidopropionate. 5,6-Dihydrouracil + H2O <=> 3-Ureidopropionate (R02269, EC 3.5.2.2). Catalysed by dihydropyrimidinase: hydA (M9799_14805), hydA (M9799_17910).
3. 3-Ureidopropionate <=> beta-Alanine. 3-Ureidopropionate + H2O <=> beta-Alanine + CO2 + Ammonia (R00905, EC 3.5.1.6). Catalysed by beta-ureidopropionase / N-carbamoyl-L-amino-acid hydrolase: M9799_04765, uraD (M9799_12410).
4. New starting compound: Thymine <=> (R)-5,6-Dihydrothymine. Reaction R01415 or R11026. No gene is listed for this step.
5. (R)-5,6-Dihydrothymine <=> (R)-3-Ureidoisobutyrate. (R)-5,6-Dihydrothymine + H2O <=> (R)-3-Ureidoisobutyrate (R03055, EC 3.5.2.2). Catalysed by dihydropyrimidinase: hydA.
6. (R)-3-Ureidoisobutyrate <=> (R)-3-Amino-2-methylpropanoate. (R)-3-Ureidoisobutyrate + H2O <=> (R)-3-Amino-2-methylpropanoate + CO2 + Ammonia (R04666, EC 3.5.1.6). Catalysed by beta-ureidopropionase / N-carbamoyl-L-amino-acid hydrolase: M9799_04765, uraD.

## Reaction sequence 73 (genes listed for only part of it)
1. L-Tyrosine <=> 3-(4-Hydroxyphenyl)pyruvate. Reaction R00734 (M9799_01980, M9799_05500, M9799_16025), as in step 3 of reaction sequence 41.
2. 3-(4-Hydroxyphenyl)pyruvate <=> Homogentisate. 3-(4-Hydroxyphenyl)pyruvate + Oxygen <=> Homogentisate + CO2 (R02521, EC 1.13.11.27). Catalysed by 4-hydroxyphenylpyruvate dioxygenase: hppD (M9799_10220), hppD (M9799_18950).
3. Homogentisate <=> 4-Maleylacetoacetate. Reaction R02519. No gene is listed for this step.
4. 4-Maleylacetoacetate <=> 4-Fumarylacetoacetate (R03181, EC 5.2.1.2). Catalysed by maleylacetoacetate isomerase: maiA (M9799_16600).
5. 4-Fumarylacetoacetate <=> Acetoacetate + Fumarate. Acetoacetate + Fumarate <=> 4-Fumarylacetoacetate + H2O (R01364, EC 3.7.1.2). Catalysed by fumarylacetoacetate (FAA) hydrolase: M9799_09820.

## Reaction sequence 74 (genes listed for only part of it)
1. L-Histidine <=> Urocanate. L-Histidine <=> Urocanate + Ammonia (R01168, EC 4.3.1.3). Catalysed by histidine ammonia-lyase: hutH (M9799_02365).
2. Urocanate <=> 4-Imidazolone-5-propanoate. 4-Imidazolone-5-propanoate <=> Urocanate + H2O (R02914, EC 4.2.1.49). Catalysed by urocanate hydratase: M9799_02370.
3. 4-Imidazolone-5-propanoate <=> N-Formimino-L-glutamate. 4-Imidazolone-5-propanoate + H2O <=> N-Formimino-L-glutamate (R02288, EC 3.5.2.7). Catalysed by imidazolonepropionase: hutI (M9799_02375).
4. N-Formimino-L-glutamate <=> N-Formyl-L-glutamate. N-Formimino-L-glutamate + H2O <=> N-Formyl-L-glutamate + Ammonia (R02286, EC 3.5.3.13). Catalysed by formimidoylglutamate deiminase: M9799_02380.
5. N-Formyl-L-glutamate <=> L-Glutamate. Reaction R00525. No gene is listed for this step.

## Reaction sequence 75 (genes listed for only part of it)
1. L-Valine <=> 3-Methyl-2-oxobutanoic acid. Reaction R01214 (M9799_07665), as in step 5 of reaction sequence 6.
2. 3-Methyl-2-oxobutanoic acid <=> 2-Dehydropantoate. 5,10-Methylenetetrahydrofolate + 3-Methyl-2-oxobutanoic acid + H2O <=> Tetrahydrofolate + 2-Dehydropantoate (R01226, EC 2.1.2.11). Catalysed by 3-methyl-2-oxobutanoate hydroxymethyltransferase: panB (M9799_11845).
3. 2-Dehydropantoate <=> (R)-Pantoate. Reaction R02472. No gene is listed for this step.
4. New starting compound: L-Aspartate <=> beta-Alanine. L-Aspartate <=> beta-Alanine + CO2 (R00489, EC 4.1.1.11). Catalysed by aspartate 1-decarboxylase: M9799_11855.
5. (R)-Pantoate + beta-Alanine <=> Pantothenate. ATP + (R)-Pantoate + beta-Alanine <=> AMP + Diphosphate + Pantothenate (R02473, EC 6.3.2.1). Catalysed by pantoate--beta-alanine ligase: panC (M9799_11850).

## Reaction sequence 76
1. Sulfate <=> Adenylyl sulfate. ATP + Sulfate <=> Diphosphate + Adenylyl sulfate (R00529, EC 2.7.7.4). Catalysed by sulfate adenylyltransferase subunit 1: M9799_00975; sulfate adenylyltransferase subunit 2: cysD (M9799_00970).
2. Adenylyl sulfate <=> 3'-Phosphoadenylyl sulfate. ATP + Adenylyl sulfate <=> ADP + 3'-Phosphoadenylyl sulfate (R00509, EC 2.7.1.25). Catalysed by adenylylsulfate kinase: cysC (M9799_15285), cysC (M9799_19290).
3. 3'-Phosphoadenylyl sulfate <=> Sulfite. Thioredoxin + 3'-Phosphoadenylyl sulfate <=> Thioredoxin disulfide + Sulfite + Adenosine 3',5'-bisphosphate (R02021, EC 1.8.4.8). Catalysed by phosphoadenosine phosphosulfate reductase: M9799_00965.
4. Sulfite <=> Hydrogen sulfide. Hydrogen sulfide + 3 NADP+ + 3 H2O <=> Sulfite + 3 NADPH + 3 H+ (R00858, EC 1.8.1.2). Catalysed by sulfite reductase (NADPH) hemoprotein beta-component: M9799_00955.

## Reaction sequence 77 (genes listed for only part of it)
1. Xanthine <=> Urate. Reaction R02103 (M9799_18045, M9799_18040, xdhA, xdhB, paoA), as in step 7 of reaction sequence 21.
2. Urate <=> 5-Hydroxyisourate. Urate + NADH + H+ + Oxygen <=> 5-Hydroxyisourate + NAD+ + H2O (R09514, EC 1.14.13.113). Catalysed by FAD-dependent urate hydroxylase: M9799_16480.
3. 5-Hydroxyisourate <=> 5-Hydroxy-2-oxo-4-ureido-2,5-dihydro-1H-imidazole-5-carboxylate. 5-Hydroxyisourate + H2O <=> 5-Hydroxy-2-oxo-4-ureido-2,5-dihydro-1H-imidazole-5-carboxylate (R06601, EC 3.5.2.17). Catalysed by 5-hydroxyisourate hydrolase: uraH (M9799_12425).
4. 5-Hydroxy-2-oxo-4-ureido-2,5-dihydro-1H-imidazole-5-carboxylate <=> (S)-Allantoin. Reaction R06604. No gene is listed for this step.
5. (S)-Allantoin <=> Allantoate. (S)-Allantoin + H2O <=> Allantoate (R02425, EC 3.5.2.5). Catalysed by allantoinase: M9799_06925, puuE (M9799_12415).
6. Allantoate <=> Urea. Reaction R02422. No gene is listed for this step.

## Reaction sequence 78 (genes listed for only part of it)
1. Tetrahydrofolate <=> 5,10-Methylenetetrahydrofolate. Reaction R00945 (M9799_02905), as in step 1 of reaction sequence 62.
2. 5,10-Methylenetetrahydrofolate <=> 5,10-Methenyltetrahydrofolate. 5,10-Methylenetetrahydrofolate + NADP+ <=> 5,10-Methenyltetrahydrofolate + NADPH (R01220, EC 1.5.1.5). Catalysed by methylenetetrahydrofolate dehydrogenase (NADP+) / methenyltetrahydrofolate cyclohydrolase: folD (M9799_16195).
3. 5,10-Methenyltetrahydrofolate <=> 10-Formyltetrahydrofolate. 5,10-Methenyltetrahydrofolate + H2O <=> 10-Formyltetrahydrofolate + H+ (R01655, EC 3.5.4.9). Catalysed by methylenetetrahydrofolate dehydrogenase (NADP+) / methenyltetrahydrofolate cyclohydrolase: folD.
4. 10-Formyltetrahydrofolate <=> Tetrahydrofolate. Reaction R00943. No gene is listed for this step.

## Reaction sequence 79 (genes listed for only part of it)
1. beta-D-Glucose 6-phosphate <=> D-Glucono-1,5-lactone 6-phosphate. Reaction R02736. No gene is listed for this step.
2. D-Glucono-1,5-lactone 6-phosphate <=> 6-Phospho-D-gluconate. Reaction R02035 (M9799_18485), as in step 2 of reaction sequence 58.
3. 6-Phospho-D-gluconate <=> 2-Dehydro-3-deoxy-6-phospho-D-gluconate. 6-Phospho-D-gluconate <=> 2-Dehydro-3-deoxy-6-phospho-D-gluconate + H2O (R02036, EC 4.2.1.12). Catalysed by phosphogluconate dehydratase: edd (M9799_17415).
4. 2-Dehydro-3-deoxy-6-phospho-D-gluconate <=> D-Glyceraldehyde 3-phosphate + Pyruvate (R05605, EC 4.1.2.14). Catalysed by 2-dehydro-3-deoxyphosphogluconate aldolase / (4S)-4-hydroxy-2-oxoglutarate aldolase: eda (M9799_17410).

## Reaction sequence 80 (genes listed for only part of it)
1. Pyruvate <=> (R)-2-Methylmalate. Reaction R07399. No gene is listed for this step.
2. (R)-2-Methylmalate <=> 2-Methylmaleate. (R)-2-Methylmalate <=> 2-Methylmaleate + H2O (R03896, EC 4.2.1.35). Catalysed by 3-isopropylmalate/(R)-2-methylmalate dehydratase large subunit: leuC, M9799_08130, M9799_11830, M9799_16985, M9799_19720; 3-isopropylmalate/(R)-2-methylmalate dehydratase small subunit: leuD, M9799_11825, M9799_16990, M9799_19725.
3. 2-Methylmaleate <=> D-erythro-3-Methylmalate. 2-Methylmaleate + H2O <=> D-erythro-3-Methylmalate (R03898, EC 4.2.1.35). Catalysed by 3-isopropylmalate/(R)-2-methylmalate dehydratase large subunit: leuC, M9799_08130, M9799_11830, M9799_16985, M9799_19720; 3-isopropylmalate/(R)-2-methylmalate dehydratase small subunit: leuD, M9799_11825, M9799_16990, M9799_19725.
4. D-erythro-3-Methylmalate <=> 2-Oxobutanoate. 2-Oxobutanoate + CO2 + NADH + H+ <=> D-erythro-3-Methylmalate + NAD+ (R00994, EC 1.1.1.85). Catalysed by 3-isopropylmalate dehydrogenase: leuB.

## Reaction sequence 81 (genes listed for only part of it)
1. Catechol <=> cis,cis-Muconate. Reaction R00817. No gene is listed for this step.
2. cis,cis-Muconate <=> (S)-5-Oxo-2,5-dihydrofuran-2-acetate (R06989, EC 5.5.1.1). Catalysed by muconate cycloisomerase: M9799_11915.
3. (S)-5-Oxo-2,5-dihydrofuran-2-acetate <=> 2-Oxo-2,3-dihydrofuran-5-acetate (R06990, EC 5.3.3.4). Catalysed by muconolactone D-isomerase: catC (M9799_11920).
4. 2-Oxo-2,3-dihydrofuran-5-acetate <=> 3-Oxoadipate. 2-Oxo-2,3-dihydrofuran-5-acetate + H2O <=> 3-Oxoadipate (R02991, EC 3.1.1.24). Catalysed by 3-oxoadipate enol-lactonase: M9799_11930.

## Reaction sequence 82 (genes listed for only part of it)
1. 5-(2-Hydroxyethyl)-4-methylthiazole <=> 4-Methyl-5-(2-phosphooxyethyl)thiazole. Reaction R04448. No gene is listed for this step.

The pathway described above: Metabolic pathways - Comamonas endophytica
KEGG pathway cenp01100
